One subsystem of iCN718 strain model 1100841.3, a genome-scale metabolic model of Acinetobacter baumannii strain 1100841.3: 6 reactions and 5 genes.

reaction | equation | compartment | EC | gene rule | PMID
8-amino-7-oxononanoate synthase | L-Alanine + H+ + Pimeloyl-CoA ⇌ 8-Amino-7-oxononanoate + CO2 + CoA | cytosol | 2.3.1.47 | ABAYE3003 | -
Adenosylmethionine-8-amino-7-oxononanoate transaminase | 8-Amino-7-oxononanoate + S-Adenosyl-L-methionine ⇌ S-Adenosyl-4-methylthio-2-oxobutanoate + 7,8-Diaminononanoate | cytosol | 2.6.1.62 | ABAYE3004 | -
Dethiobiotin synthase | ATP C10H12N5O13P3 + CO2 + 7,8-Diaminononanoate → ADP C10H12N5O10P2 + Dethiobiotin + 3 H+ + Phosphate | cytosol | 6.3.3.3 | ABAYE3001 | -
Biotin synthase | Dethiobiotin + 2 Sulfur → Biotin + Hydrogen sulfide | cytosol | 2.8.1.6 | ABAYE2129 | -
Biotin acetyl CoA carboxylase ligase | ATP C10H12N5O13P3 + Biotin + H+ → Biotinyl 5 AMP C20H27N7O9PS + Diphosphate | cytosol | 6.2.1.11, 6.3.4.10, 6.3.4.11 | ABAYE3015 | -
BACCL2 | Apo carboxylase + Biotinyl 5 AMP C20H27N7O9PS + Holo carboxylase → AMP C10H12N5O7P | cytosol | - | ABAYE3015 | -

Genes: ABAYE3003, ABAYE3004, ABAYE3001, ABAYE2129, ABAYE3015

Subsystem: Biotin metabolism